One subsystem of Gut microbiome atlas model msp_0689, a genome-scale metabolic model of Clostridiales bacterium UBA1701 / Clostridia bacterium CIM:MAG 26 (metagenomic species pangenome msp_0689): 15 reactions.
The model file names no subsystems; reactions are grouped by the subsystem or pathway that their identifiers have in BiGG, VMH, KEGG or MetaCyc, so a group may be only a fragment of its pathway.

1. L-Arginine carboxy-lyase, EC 4.1.1.19
   L-Arginine + H+ → CO2 + Agmatine  (cytosol)

2. Creatinine amidohydrolase, EC 3.5.2.10
   H2O + Creatinine → Creatine  (cytosol)

3. 4-Aminobutyraldehyde:NAD+ oxidoreductase, EC 1.2.1.3
   H2O + NADP + 4-Aminobutanal → NADPH + 2 H+ + GABA  (cytosol)

4. N2-Acetyl-L-ornithine:2-oxoglutarate aminotransferase, EC 2.6.1.11
   2-Oxoglutarate + N-Acetylornithine ⇌ L-Glutamate + 2-Acetamido-5-oxopentanoate  (cytosol)

5. N2-Acetyl-L-ornithine:L-glutamate N-acetyltransferase, EC 2.3.1.35
   L-Glutamate + N-Acetylornithine ⇌ Ornithine + N-Acetyl-L-glutamate  (cytosol)

6. L-Ornithine carboxy-lyase, EC 4.1.1.17
   Ornithine + H+ → CO2 + Putrescine  (cytosol)

7. Acetyl-CoA:alkane-alpha,omega-diamine N-acetyltransferase, EC 2.3.1.57
   Acetyl-CoA + Putrescine → CoA + H+ + N-Acetylputrescine  (cytosol)

8. Carbamoyl-phosphate:L-ornithine carbamoyltransferase, EC 2.1.3.3
   Ornithine + Carbamoylphosphate → Phosphate + 2 H+ + Citrulline  (cytosol)

9. L-Arginine,NADPH:oxygen oxidoreductase (nitric-oxide-forming), EC 1.14.13.39
   3 NADPH + 4 O2 + 2 L-Arginine + 3 H+ ⇌ 4 H2O + 3 NADP + 2 Citrulline + 2 NO  (cytosol)

10. ATP:N-acetyl-L-glutamate 5-phosphotransferase, EC 2.7.2.8
   ATP + H+ + N-Acetyl-L-glutamate ⇌ ADP + n-acetylglutamyl-phosphate  (cytosol)

11. N-Acetyl-L-glutamate-5-semialdehyde:NADP+ 5-oxidoreductase, EC 1.2.1.38
   NADP + Phosphate + 2-Acetamido-5-oxopentanoate ⇌ NADPH + n-acetylglutamyl-phosphate  (cytosol)

12. 4-aminobutanal:NAD+ 1-oxidoreductase, EC 1.2.1.19, 1.2.1.3
   H2O + NAD + 4-Aminobutanal → NADH + 2 H+ + GABA  (cytosol)

13. Creatinine iminohydrolase, EC 3.5.4.21
   H2O + H+ + Creatinine → NH3 + N-Methylhydantoin  (cytosol)

14. N4-Acetylaminobutanal:NAD+ oxidoreductase, EC 1.2.1.3
   H2O + NAD + N4-Acetylaminobutanal → NADH + 2 H+ + 4-Acetamidobutanoate  (cytosol)

15. rxn05124, EC 1.4.3.-
   H2O + O2 + gamma-L-Glutamylputrescine → NH3 + H2O2 + gamma-glutamyl-gamma-butyraldehyde  (cytosol)

Subsystem: Arginine and proline metabolism